Fatty Acid Degradation in Helcococcus kunzii
Subsystem of 40091.23 (emmamglass/PATHGENN), a genome-scale metabolic model of Helcococcus kunzii. It holds 3 reactions and 4 genes.
The model file names no subsystems; reactions are grouped by the subsystem or pathway that their identifiers have in BiGG, VMH, KEGG or MetaCyc, so a group may be only a fragment of its pathway.
Identifiers like cml:BN424_2072 are KEGG genes, often of other species, which seem to stand in for this genome's matching genes.

1. primary_alcohol:NAD+ oxidoreductase (rxn05871_c), EC 1.1.1.1, 1.1.1.71
   1-Alcohol + NAD <=> NADH + H+ + RCHO  (cytosol)
   Genes: cml:BN424_2072 or eio:H9L01_00990

2. Aldehyde:NAD+ oxidoreductase (rxn15053_c), EC 1.2.1.3, 1.2.1.5
   H2O + NAD + RCHO <=> Fatty acid + NADH + 2 H+  (cytosol)
   Genes: dho:Dia5BBH33_02840

3. Acetyl-Coa C-Acyltransferase, Putative / 3-Ketoacyl-Coa Thiolase, Putative (rxn31210_c), EC 2.3.1.9
   2 Acetyl-CoA <=> Acetoacetyl-CoA + CoA  (cytosol)
   Genes: sub:SUB1804